One subsystem of Gut microbiome atlas model msp_1355, a genome-scale metabolic model of Ruminococcaceae bacterium UBA6353 (metagenomic species pangenome msp_1355): 6 reactions.
The model file names no subsystems; reactions are grouped by the subsystem or pathway that their identifiers have in BiGG, VMH, KEGG or MetaCyc, so a group may be only a fragment of its pathway.

- H2O + LacCer => beta D-Galactose + Glucocerebroside in the cytosol. beta-D-Galactosyl-1,4-beta-D-glucosylceramide galactohydrolase (EC 3.2.1.23), no gene assigned.
- H2O + GM4 => Neu5Ac + Cerebroside in the cytosol. Acylneuraminyl hydrolase (EC 3.2.1.18), no gene assigned.
- H2O + Dihydroceramide => Carboxylic acid + Sphinganine in the cytosol. N-acylsphingosine amidohydrolase (EC 3.5.1.23), no gene assigned.
- H2O + Ceramide II => Carboxylic acid + Phytosphingosine in the cytosol. Phytoceramide amidohydrolase (EC 3.5.1.23), no gene assigned.
- H2O + LacCer => Galactose + Glucocerebroside in the cytosol. beta-D-Galactosyl-1,4-beta-D-glucosylceramide galactohydrolase (EC 3.2.1.23), no gene assigned.
- H2O + Digalactosylceramide => Galactose + Cerebroside in the cytosol. Digalactosylceramide galactohydrolase (EC 3.2.1.22), no gene assigned.

Subsystem: Sphingolipid metabolism